# Riboflavin metabolism - Mycobacterium intracellulare subsp. intracellulare
KEGG pathway mid00740
Organism: Mycobacterium intracellulare subsp. intracellulare (Prokaryotes > Bacteria > Actinomycetota > Mycobacterium)
The steps and any description are KEGG's general ones. This genome's genes are matched to them by orthology.
Class: Metabolism > Metabolism of cofactors and vitamins

Riboflavin biosynthesis, plants and bacteria, GTP => riboflavin/FMN/FAD (module M00125, partly present):
1. GTP => 2,5-Diamino-6-(5-phospho-D-ribosylamino)pyrimidin-4(3H)-one. GTP + 4 H2O <=> Formate + 2,5-Diamino-6-(5-phospho-D-ribosylamino)pyrimidin-4(3H)-one + 2 Orthophosphate (R00425, EC 3.5.4.25). Catalysed by 3,4-dihydroxy 2-butanone 4-phosphate synthase / GTP cyclohydrolase II: MIP_04819.
2. 2,5-Diamino-6-(5-phospho-D-ribosylamino)pyrimidin-4(3H)-one => 5-Amino-6-(5'-phosphoribosylamino)uracil. 2,5-Diamino-6-(5-phospho-D-ribosylamino)pyrimidin-4(3H)-one + H2O <=> 5-Amino-6-(5'-phosphoribosylamino)uracil + Ammonia (R03459, EC 3.5.4.26). Catalysed by diaminohydroxyphosphoribosylaminopyrimidine deaminase / 5-amino-6-(5-phosphoribosylamino)uracil reductase: MIP_04826.
3. 5-Amino-6-(5'-phosphoribosylamino)uracil => 5-Amino-6-(5'-phospho-D-ribitylamino)uracil. 5-Amino-6-(5'-phospho-D-ribitylamino)uracil + NADP+ <=> 5-Amino-6-(5'-phosphoribosylamino)uracil + NADPH + H+ (R03458, EC 1.1.1.193). Catalysed by diaminohydroxyphosphoribosylaminopyrimidine deaminase / 5-amino-6-(5-phosphoribosylamino)uracil reductase: MIP_04826.
4. 5-Amino-6-(5'-phospho-D-ribitylamino)uracil => 5-Amino-6-(1-D-ribitylamino)uracil. Reaction R07280. No gene is listed for this step.
5. New starting compound: D-Ribulose 5-phosphate => L-3,4-Dihydroxybutan-2-one 4-phosphate. D-Ribulose 5-phosphate <=> L-3,4-Dihydroxybutan-2-one 4-phosphate + Formate (R07281, EC 4.1.99.12). Catalysed by 3,4-dihydroxy 2-butanone 4-phosphate synthase / GTP cyclohydrolase II: MIP_04819.
6. 5-Amino-6-(1-D-ribitylamino)uracil + L-3,4-Dihydroxybutan-2-one 4-phosphate => 6,7-Dimethyl-8-(D-ribityl)lumazine. 5-Amino-6-(1-D-ribitylamino)uracil + L-3,4-Dihydroxybutan-2-one 4-phosphate <=> 6,7-Dimethyl-8-(D-ribityl)lumazine + 2 H2O + Orthophosphate (R04457, EC 2.5.1.78). Catalysed by 6,7-dimethyl-8-ribityllumazine synthase: MIP_04817.
7. 6,7-Dimethyl-8-(D-ribityl)lumazine => Riboflavin. 2 6,7-Dimethyl-8-(D-ribityl)lumazine <=> Riboflavin + 5-Amino-6-(1-D-ribitylamino)uracil (R00066, EC 2.5.1.9). Catalysed by riboflavin synthase: MIP_04821.
8. Riboflavin => FMN. ATP + Riboflavin <=> ADP + FMN (R00549, EC 2.7.1.26). Catalysed by riboflavin kinase / FMN adenylyltransferase: MIP_05281.
9. FMN => FAD. ATP + FMN <=> Diphosphate + FAD (R00161, EC 2.7.7.2). Catalysed by riboflavin kinase / FMN adenylyltransferase: MIP_05281.

Further reactions:
- Reduced FMN => Dimethylbenzimidazole. Reduced FMN + Oxygen <=> Dimethylbenzimidazole + D-Erythrose 4-phosphate + H2O (R09083, EC 1.13.11.79). Catalysed by 5,6-dimethylbenzimidazole synthase: MIP_07209.
- Dimethylallyl phosphate + Reduced FMN => Prenylated FMNH2. Dimethylallyl phosphate + Reduced FMN <=> Prenylated FMNH2 + Orthophosphate (R11225, EC 2.5.1.129). Catalysed by flavin prenyltransferase: MIP_03598, MIP_05996.

Compounds on the reference map, across all species:
FAD; GTP; FMN; D-Ribulose 5-phosphate; Dimethylallyl diphosphate; Riboflavin; Ribitol; Reduced riboflavin; 5-Amino-6-(5'-phosphoribosylamino)uracil; 2,5-Diamino-6-(5-phospho-D-ribosylamino)pyrimidin-4(3H)-one; FADH2; Prenol; Lumichrome; Reduced FMN; Dimethylbenzimidazole; 6,7-Dimethyl-8-(D-ribityl)lumazine; 5-Amino-6-(5'-phospho-D-ribitylamino)uracil; 5-Amino-6-(1-D-ribitylamino)uracil; 7-Hydroxy-6-methyl-8-ribityllumazine; L-3,4-Dihydroxybutan-2-one 4-phosphate; 2-Amino-5-formylamino-6-(5-phospho-D-ribosylamino)pyrimidin-4(3H)-one; 2,5-Diamino-6-(5-phospho-D-ribitylamino)pyrimidin-4(3H)-one; Dimethylallyl phosphate; Prenylated FMNH2

Related pathways:
- Pentose phosphate pathway; Pentose and glucuronate interconversions; Purine metabolism; Porphyrin metabolism; Terpenoid backbone biosynthesis
